A KEGG organism pathway
Organism: Bacillus amyloliquefaciens LL3 (Prokaryotes > Bacteria > Bacilli > Bacillus)
Derived from the reference map by orthology, which does not show that the pathway is active here.

[Reaction sequence 1]
1) Acetyl-[acyl-carrier protein] + Malonyl-[acyl-carrier protein] => Acetoacetyl-[acp]. Acetyl-[acyl-carrier protein] + Malonyl-[acyl-carrier protein] <=> Acetoacetyl-[acp] + CO2 + Acyl-carrier protein (R04355, EC 2.3.1.179). Catalysed by 3-oxoacyl-[acyl-carrier-protein] synthase II: LL3_00533, fabF (LL3_01213).
2) Acetoacetyl-[acp] <=> (3R)-3-Hydroxybutanoyl-[acyl-carrier protein]. (3R)-3-Hydroxybutanoyl-[acyl-carrier protein] + NADP+ <=> Acetoacetyl-[acp] + NADPH + H+ (R04533, EC 1.1.1.100). Catalysed by 3-oxoacyl-[acyl-carrier protein] reductase: fabG (LL3_01751), ymfI (LL3_01847), ytkK (LL3_03020).
3) (3R)-3-Hydroxybutanoyl-[acyl-carrier protein] <=> But-2-enoyl-[acyl-carrier protein]. (3R)-3-Hydroxybutanoyl-[acyl-carrier protein] <=> But-2-enoyl-[acyl-carrier protein] + H2O (R04428, EC 4.2.1.59). Catalysed by 3-hydroxyacyl-[acyl-carrier-protein] dehydratase: fabZ (LL3_03783).
4) But-2-enoyl-[acyl-carrier protein] <=> Butyryl-[acp]. Butyryl-[acp] + NAD+ <=> But-2-enoyl-[acyl-carrier protein] + NADH + H+ (R04429, EC 1.3.1.9). Catalysed by enoyl-[acyl-carrier protein] reductase I: fabI (LL3_01253). Alternatively: Butyryl-[acp] + NADP+ <=> But-2-enoyl-[acyl-carrier protein] + NADPH + H+ (R04430, EC 1.3.1.10, 1.3.1.104). Catalysed by enoyl-[acyl-carrier protein] reductase I: fabI; enoyl-[acyl-carrier protein] reductase III: fabL (LL3_00935).
5) Butyryl-[acp] + Malonyl-[acyl-carrier protein] => 3-Oxohexanoyl-[acp]. Butyryl-[acp] + Malonyl-[acyl-carrier protein] <=> 3-Oxohexanoyl-[acp] + CO2 + Acyl-carrier protein (R04952, EC 2.3.1.179). Catalysed by 3-oxoacyl-[acyl-carrier-protein] synthase II: LL3_00533, fabF.
6) 3-Oxohexanoyl-[acp] <=> (3R)-3-Hydroxyhexanoyl-[acyl-carrier protein]. (3R)-3-Hydroxyhexanoyl-[acyl-carrier protein] + NADP+ <=> 3-Oxohexanoyl-[acp] + NADPH + H+ (R04953, EC 1.1.1.100). Catalysed by 3-oxoacyl-[acyl-carrier protein] reductase: fabG, ymfI, ytkK.
7) (3R)-3-Hydroxyhexanoyl-[acyl-carrier protein] <=> trans-Hex-2-enoyl-[acp]. (3R)-3-Hydroxyhexanoyl-[acyl-carrier protein] <=> trans-Hex-2-enoyl-[acp] + H2O (R04954, EC 4.2.1.59). Catalysed by 3-hydroxyacyl-[acyl-carrier-protein] dehydratase: fabZ.
8) trans-Hex-2-enoyl-[acp] <=> Hexanoyl-[acp]. Hexanoyl-[acp] + NAD+ <=> trans-Hex-2-enoyl-[acp] + NADH + H+ (R04955, EC 1.3.1.9). Catalysed by enoyl-[acyl-carrier protein] reductase I: fabI. Alternatively: Hexanoyl-[acp] + NADP+ <=> trans-Hex-2-enoyl-[acp] + NADPH + H+ (R04956, EC 1.3.1.10, 1.3.1.104). Catalysed by enoyl-[acyl-carrier protein] reductase I: fabI; enoyl-[acyl-carrier protein] reductase III: fabL.
9) Hexanoyl-[acp] + Malonyl-[acyl-carrier protein] => 3-Oxooctanoyl-[acp]. Hexanoyl-[acp] + Malonyl-[acyl-carrier protein] <=> 3-Oxooctanoyl-[acp] + CO2 + Acyl-carrier protein (R04957, EC 2.3.1.179). Catalysed by 3-oxoacyl-[acyl-carrier-protein] synthase II: LL3_00533, fabF.
10) 3-Oxooctanoyl-[acp] <=> (3R)-3-Hydroxyoctanoyl-[acyl-carrier protein]. (3R)-3-Hydroxyoctanoyl-[acyl-carrier protein] + NADP+ <=> 3-Oxooctanoyl-[acp] + NADPH + H+ (R04536, EC 1.1.1.100). Catalysed by 3-oxoacyl-[acyl-carrier protein] reductase: fabG, ymfI, ytkK.
11) (3R)-3-Hydroxyoctanoyl-[acyl-carrier protein] <=> trans-Oct-2-enoyl-[acp]. (3R)-3-Hydroxyoctanoyl-[acyl-carrier protein] <=> trans-Oct-2-enoyl-[acp] + H2O (R04537, EC 4.2.1.59). Catalysed by 3-hydroxyacyl-[acyl-carrier-protein] dehydratase: fabZ.
12) trans-Oct-2-enoyl-[acp] <=> Octanoyl-[acp]. Octanoyl-[acp] + NAD+ <=> trans-Oct-2-enoyl-[acp] + NADH + H+ (R04958, EC 1.3.1.9). Catalysed by enoyl-[acyl-carrier protein] reductase I: fabI. Alternatively: Octanoyl-[acp] + NADP+ <=> trans-Oct-2-enoyl-[acp] + NADPH + H+ (R04959, EC 1.3.1.10, 1.3.1.104). Catalysed by enoyl-[acyl-carrier protein] reductase I: fabI; enoyl-[acyl-carrier protein] reductase III: fabL.
13) Octanoyl-[acp] + Malonyl-[acyl-carrier protein] => 3-Oxodecanoyl-[acp]. Octanoyl-[acp] + Malonyl-[acyl-carrier protein] <=> 3-Oxodecanoyl-[acp] + CO2 + Acyl-carrier protein (R04960, EC 2.3.1.179). Catalysed by 3-oxoacyl-[acyl-carrier-protein] synthase II: LL3_00533, fabF.
14) 3-Oxodecanoyl-[acp] <=> (3R)-3-Hydroxydecanoyl-[acyl-carrier protein]. (3R)-3-Hydroxydecanoyl-[acyl-carrier protein] + NADP+ <=> 3-Oxodecanoyl-[acp] + NADPH (R04534, EC 1.1.1.100). Catalysed by 3-oxoacyl-[acyl-carrier protein] reductase: fabG, ymfI, ytkK.
15) (3R)-3-Hydroxydecanoyl-[acyl-carrier protein] <=> trans-Dec-2-enoyl-[acp]. (3R)-3-Hydroxydecanoyl-[acyl-carrier protein] <=> trans-Dec-2-enoyl-[acp] + H2O (R04535, EC 4.2.1.59). Catalysed by 3-hydroxyacyl-[acyl-carrier-protein] dehydratase: fabZ.
16) trans-Dec-2-enoyl-[acp] <=> Decanoyl-[acp]. Decanoyl-[acp] + NAD+ <=> trans-Dec-2-enoyl-[acp] + NADH + H+ (R04961, EC 1.3.1.9). Catalysed by enoyl-[acyl-carrier protein] reductase I: fabI. Alternatively: Decanoyl-[acp] + NADP+ <=> trans-Dec-2-enoyl-[acp] + NADPH + H+ (R04962, EC 1.3.1.10, 1.3.1.104). Catalysed by enoyl-[acyl-carrier protein] reductase I: fabI; enoyl-[acyl-carrier protein] reductase III: fabL.
17) Decanoyl-[acp] + Malonyl-[acyl-carrier protein] => 3-Oxododecanoyl-[acp]. Decanoyl-[acp] + Malonyl-[acyl-carrier protein] <=> 3-Oxododecanoyl-[acp] + CO2 + Acyl-carrier protein (R04963, EC 2.3.1.179). Catalysed by 3-oxoacyl-[acyl-carrier-protein] synthase II: LL3_00533, fabF.
18) 3-Oxododecanoyl-[acp] <=> (3R)-3-Hydroxydodecanoyl-[acyl-carrier protein]. (3R)-3-Hydroxydodecanoyl-[acyl-carrier protein] + NADP+ <=> 3-Oxododecanoyl-[acp] + NADPH + H+ (R04964, EC 1.1.1.100). Catalysed by 3-oxoacyl-[acyl-carrier protein] reductase: fabG, ymfI, ytkK.
19) (3R)-3-Hydroxydodecanoyl-[acyl-carrier protein] <=> trans-Dodec-2-enoyl-[acp]. (3R)-3-Hydroxydodecanoyl-[acyl-carrier protein] <=> trans-Dodec-2-enoyl-[acp] + H2O (R04965, EC 4.2.1.59). Catalysed by 3-hydroxyacyl-[acyl-carrier-protein] dehydratase: fabZ.
20) trans-Dodec-2-enoyl-[acp] <=> Dodecanoyl-[acyl-carrier protein]. Dodecanoyl-[acyl-carrier protein] + NAD+ <=> trans-Dodec-2-enoyl-[acp] + NADH + H+ (R04724, EC 1.3.1.9). Catalysed by enoyl-[acyl-carrier protein] reductase I: fabI. Alternatively: Dodecanoyl-[acyl-carrier protein] + NADP+ <=> trans-Dodec-2-enoyl-[acp] + NADPH + H+ (R04725, EC 1.3.1.10, 1.3.1.104). Catalysed by enoyl-[acyl-carrier protein] reductase I: fabI; enoyl-[acyl-carrier protein] reductase III: fabL.
21) Dodecanoyl-[acyl-carrier protein] + Malonyl-[acyl-carrier protein] => 3-Oxotetradecanoyl-[acp]. Dodecanoyl-[acyl-carrier protein] + Malonyl-[acyl-carrier protein] <=> 3-Oxotetradecanoyl-[acp] + CO2 + Acyl-carrier protein (R04726, EC 2.3.1.179). Catalysed by 3-oxoacyl-[acyl-carrier-protein] synthase II: LL3_00533, fabF.
22) 3-Oxotetradecanoyl-[acp] <=> (3R)-3-Hydroxytetradecanoyl-[acyl-carrier protein]. (3R)-3-Hydroxytetradecanoyl-[acyl-carrier protein] + NADP+ <=> 3-Oxotetradecanoyl-[acp] + NADPH + H+ (R04566, EC 1.1.1.100). Catalysed by 3-oxoacyl-[acyl-carrier protein] reductase: fabG, ymfI, ytkK.
23) (3R)-3-Hydroxytetradecanoyl-[acyl-carrier protein] <=> trans-Tetradec-2-enoyl-[acp]. (3R)-3-Hydroxytetradecanoyl-[acyl-carrier protein] <=> trans-Tetradec-2-enoyl-[acp] + H2O (R04568, EC 4.2.1.59). Catalysed by 3-hydroxyacyl-[acyl-carrier-protein] dehydratase: fabZ.
24) trans-Tetradec-2-enoyl-[acp] <=> Tetradecanoyl-[acp]. Tetradecanoyl-[acp] + NAD+ <=> trans-Tetradec-2-enoyl-[acp] + NADH + H+ (R04966, EC 1.3.1.9). Catalysed by enoyl-[acyl-carrier protein] reductase I: fabI. Alternatively: Tetradecanoyl-[acp] + NADP+ <=> trans-Tetradec-2-enoyl-[acp] + NADPH + H+ (R04967, EC 1.3.1.10, 1.3.1.104). Catalysed by enoyl-[acyl-carrier protein] reductase I: fabI; enoyl-[acyl-carrier protein] reductase III: fabL.
25) Tetradecanoyl-[acp] + Malonyl-[acyl-carrier protein] => 3-Oxohexadecanoyl-[acp]. Tetradecanoyl-[acp] + Malonyl-[acyl-carrier protein] <=> 3-Oxohexadecanoyl-[acp] + CO2 + Acyl-carrier protein (R04968, EC 2.3.1.179). Catalysed by 3-oxoacyl-[acyl-carrier-protein] synthase II: LL3_00533, fabF.
26) 3-Oxohexadecanoyl-[acp] <=> (3R)-3-Hydroxypalmitoyl-[acyl-carrier protein]. (3R)-3-Hydroxypalmitoyl-[acyl-carrier protein] + NADP+ <=> 3-Oxohexadecanoyl-[acp] + NADPH + H+ (R04543, EC 1.1.1.100). Catalysed by 3-oxoacyl-[acyl-carrier protein] reductase: fabG, ymfI, ytkK.
27) (3R)-3-Hydroxypalmitoyl-[acyl-carrier protein] <=> trans-Hexadec-2-enoyl-[acp]. (3R)-3-Hydroxypalmitoyl-[acyl-carrier protein] <=> trans-Hexadec-2-enoyl-[acp] + H2O (R04544, EC 4.2.1.59). Catalysed by 3-hydroxyacyl-[acyl-carrier-protein] dehydratase: fabZ.
28) trans-Hexadec-2-enoyl-[acp] <=> Hexadecanoyl-[acp]. Hexadecanoyl-[acp] + NAD+ <=> trans-Hexadec-2-enoyl-[acp] + NADH + H+ (R04969, EC 1.3.1.9). Catalysed by enoyl-[acyl-carrier protein] reductase I: fabI. Alternatively: Hexadecanoyl-[acp] + NADP+ <=> trans-Hexadec-2-enoyl-[acp] + NADPH + H+ (R04970, EC 1.3.1.10, 1.3.1.104). Catalysed by enoyl-[acyl-carrier protein] reductase I: fabI; enoyl-[acyl-carrier protein] reductase III: fabL.

[Reaction sequence 2 (genes listed for only part of it)]
1) Acetyl-CoA <=> Malonyl-CoA. ATP + Acetyl-CoA + HCO3- <=> ADP + Orthophosphate + Malonyl-CoA (R00742, EC 6.4.1.2). Catalysed by acetyl-CoA carboxylase, biotin carboxylase subunit: yngH (LL3_02022), accC (LL3_02630); acetyl-CoA carboxylase carboxyl transferase subunit alpha: accA (LL3_03008); acetyl-CoA carboxylase carboxyl transferase subunit beta: accD (LL3_03009); acetyl-CoA carboxylase biotin carboxyl carrier protein: LL3_02021, accB (LL3_02631).
2) Malonyl-CoA => Malonyl-[acyl-carrier protein]. Malonyl-CoA + Acyl-carrier protein <=> CoA + Malonyl-[acyl-carrier protein] (R01626, EC 2.3.1.39). Catalysed by [acyl-carrier-protein] S-malonyltransferase: fabD (LL3_01750), ituD (LL3_02003).
3) From the substrate of step 1: Acetyl-CoA => Acetyl-[acyl-carrier protein]. Reaction R01624. No gene is listed for this step.
4) Acetyl-[acyl-carrier protein] + Malonyl-[acyl-carrier protein] => Acetoacetyl-[acp]. Reaction R04355 (LL3_00533, fabF), as in step 1 of reaction sequence 1.
- Alternative to steps 3-4: Acetyl-CoA + Malonyl-[acyl-carrier protein] => Acetoacetyl-[acp]. Acetyl-CoA + Malonyl-[acyl-carrier protein] <=> Acetoacetyl-[acp] + CoA + CO2 (R10707, EC 2.3.1.180). Catalysed by 3-oxoacyl-[acyl-carrier-protein] synthase III: fabH (LL3_01107), fabH (LL3_01212).

[Further reactions]
- Hexadecanoic acid => Palmitoyl-CoA. ATP + Hexadecanoic acid + CoA <=> AMP + Palmitoyl-CoA + Diphosphate (R01280, EC 6.2.1.3). Catalysed by long-chain-fatty-acid---CoA ligase: lcfB (LL3_01115), lcfA (LL3_02943).
- Acyl-[acyl-carrier protein] + Malonyl-[acyl-carrier protein] => 3-Oxoacyl-[acyl-carrier protein]. Acyl-[acyl-carrier protein] + Malonyl-[acyl-carrier protein] <=> 3-Oxoacyl-[acyl-carrier protein] + CO2 + Acyl-carrier protein (R02768, EC 2.3.1.179). Catalysed by 3-oxoacyl-[acyl-carrier-protein] synthase II: LL3_00533, fabF.
- 3-Oxoacyl-[acyl-carrier protein] <=> (3R)-3-Hydroxyacyl-[acyl-carrier protein]. (3R)-3-Hydroxyacyl-[acyl-carrier protein] + NADP+ <=> 3-Oxoacyl-[acyl-carrier protein] + NADPH + H+ (R02767, EC 1.1.1.100). Catalysed by 3-oxoacyl-[acyl-carrier protein] reductase: fabG, ymfI, ytkK.
- (3R)-3-Hydroxyacyl-[acyl-carrier protein] <=> trans-2,3-Dehydroacyl-[acyl-carrier protein]. (3R)-3-Hydroxyacyl-[acyl-carrier protein] <=> trans-2,3-Dehydroacyl-[acyl-carrier protein] + H2O (R10208, EC 4.2.1.59). Catalysed by 3-hydroxyacyl-[acyl-carrier-protein] dehydratase: fabZ.
- trans-2,3-Dehydroacyl-[acyl-carrier protein] <=> Acyl-[acyl-carrier protein]. Acyl-[acyl-carrier protein] + NAD+ <=> trans-2,3-Dehydroacyl-[acyl-carrier protein] + NADH + H+ (R01403, EC 1.3.1.9). Catalysed by enoyl-[acyl-carrier protein] reductase I: fabI.
- trans-2,3-Dehydroacyl-[acyl-carrier protein] <=> Acyl-[acyl-carrier protein]. Acyl-[acyl-carrier protein] + NADP+ <=> trans-2,3-Dehydroacyl-[acyl-carrier protein] + NADPH + H+ (R01404, EC 1.3.1.10, 1.3.1.104). Catalysed by enoyl-[acyl-carrier protein] reductase I: fabI; enoyl-[acyl-carrier protein] reductase III: fabL.
- Hexadecanoyl-[acp] + Malonyl-[acyl-carrier protein] => 3-Oxostearoyl-[acp]. Hexadecanoyl-[acp] + Malonyl-[acyl-carrier protein] <=> 3-Oxostearoyl-[acp] + Acyl-carrier protein + CO2 (R07762, EC 2.3.1.179). Catalysed by 3-oxoacyl-[acyl-carrier-protein] synthase II: LL3_00533, fabF.
- 3-Oxostearoyl-[acp] <=> (3R)-3-Hydroxyoctadecanoyl-[acyl-carrier protein]. 3-Oxostearoyl-[acp] + NADPH + H+ <=> (3R)-3-Hydroxyoctadecanoyl-[acyl-carrier protein] + NADP+ (R07763, EC 1.1.1.100). Catalysed by 3-oxoacyl-[acyl-carrier protein] reductase: fabG, ymfI, ytkK.
- (3R)-3-Hydroxyoctadecanoyl-[acyl-carrier protein] <=> (2E)-Octadecenoyl-[acp]. (3R)-3-Hydroxyoctadecanoyl-[acyl-carrier protein] <=> (2E)-Octadecenoyl-[acp] + H2O (R07764, EC 2.3.1.-, 4.2.1.-). Catalysed by 3-hydroxyacyl-[acyl-carrier-protein] dehydratase: fabZ.
- (2E)-Octadecenoyl-[acp] <=> Octadecanoyl-[acyl-carrier protein]. (2E)-Octadecenoyl-[acp] + NADH + H+ <=> Octadecanoyl-[acyl-carrier protein] + NAD+ (R07765, EC 1.3.1.9). Catalysed by enoyl-[acyl-carrier protein] reductase I: fabI.
- Long-chain fatty acid => Long-chain acyl-CoA. ATP + Long-chain fatty acid + CoA <=> AMP + Diphosphate + Long-chain acyl-CoA (R00390, EC 6.2.1.3). Catalysed by long-chain-fatty-acid---CoA ligase: lcfB, lcfA.

[Other genes on the map]
- acpA (LL3_01752): Acyl carrier protein [K02078]

Name of this pathway: Fatty acid biosynthesis - Bacillus amyloliquefaciens LL3
KEGG pathway bql00061
Class: Metabolism > Lipid metabolism

[Modules complete in this genome]
- beta-Oxidation, acyl-CoA synthesis (M00086)
- Fatty acid biosynthesis, initiation (M00082)
- Fatty acid biosynthesis, elongation (M00083)
